2-methylcitrate cycle II in an organism or community that the file does not name
Subsystem of gapfilled_cpd03422_c0 (C-CoMP-STC/GEM-mit1002), a genome-scale metabolic model of an organism or community that the file does not name. It holds 3 reactions.
The model file names no subsystems; reactions are grouped by the subsystem or pathway that their identifiers have in BiGG, VMH, KEGG or MetaCyc, so a group may be only a fragment of its pathway.

reaction | equation | compartment | EC | gene rule | PMID
2-methylcitrate synthase | H2O + Oxaloacetate + Propionyl-CoA → CoA + H+ + (1S,2S)-2-hydroxy-1-methylpropane-1,2,3-tricarboxylate | cytosol | 2.3.3.5 | - | -
2-methylcitrate dehydratase (2-methyl-trans-aconitate forming) | (1S,2S)-2-hydroxy-1-methylpropane-1,2,3-tricarboxylate ⇌ H2O + (1E)-1-methylprop-1-ene-1,2,3-tricarboxylate | cytosol | 4.2.1.117 | - | -
2-methylaconitate isomerase | (1E)-1-methylprop-1-ene-1,2,3-tricarboxylate ⇌ cis-2-Methylaconitate | cytosol | - | - | -